Lysine biosynthesis in Lactobacillus brevis KB290
Subsystem of Path2Models BMID000000142807, a genome-scale metabolic model of Lactobacillus brevis KB290. It holds 3 reactions and 7 genes.
The model assigns no subsystems; reactions are grouped by the KEGG pathway of their KEGG reaction, so a group may be only a fragment of its pathway. Arrows are two-way because the pipeline did not curate directions.

1. UDP-N-acetylmuramoyl-L-alanyl-D-glutamyl-meso-2,6-diaminoheptanedioate:D-alanyl-D-alanine ligase(ADP-forming) (MNXR5251_i), EC 6.3.2.10, 6.3.2.15
   H(+) + UDP-N-acetylmuramoyl-L-alanyl-D-glutamyl-6-carboxy-L-lysyl-D-alanyl-D-alanine + ADP + phosphate ⇌ UDP-N-acetylmuramoyl-L-alanyl-D-gamma-glutamyl-meso-2,6-diaminoheptanedioate(4-) + ATP + D-alanyl-D-alanine  (intracellular)
   Genes: LVISKB_0520

2. UDP-N-acetylmuramoyl-L-alanyl-D-glutamate:(L)-meso-2,6-diaminoheptanedioate gamma-ligase (ADP-forming) (MNXR5186_i), EC 6.3.2.13
   H(+) + UDP-N-acetylmuramoyl-L-alanyl-D-gamma-glutamyl-meso-2,6-diaminoheptanedioate(4-) + ADP + phosphate ⇌ ATP + meso-2,6-diaminopimelic acid dizwitterion + UDP-N-acetylmuramoyl-L-alanyl-D-glutamate(4-)  (intracellular)
   Genes: LVISKB_0067 or LVISKB_0773

3. N-Succinyl-LL-2,6-diaminoheptanedioate amidohydrolase (MNXR4792_i), EC 3.5.1.18
   succinate(2-) + (2S,6S)-2,6-diaminopimelic acid dizwitterion ⇌ N-(3-carboxylatopropionyl)-LL-2,6-diaminopimelate(2-) + H2O  (intracellular)
   Genes: LVISKB_0192 or LVISKB_0259 or LVISKB_1114 or LVISKB_2345